One subsystem of KBase model GCF_000347695.1, a genome-scale metabolic model of Bifidobacterium thermophilum RBL67: 25 reactions and 25 genes.
The model file names no subsystems; reactions are grouped by the subsystem or pathway that their identifiers have in BiGG, VMH, KEGG or MetaCyc, so a group may be only a fragment of its pathway.

1. ATP:CMP phosphotransferase, EC 2.7.4.14, 2.7.4.25
   ATP + CMP + H+ <=> ADP + CDP  (cytosol)
   Genes: D805_RS02135
   KEGG R00512

2. 2'-Deoxycytidine diphosphate:oxidized-thioredoxin 2'-oxidoreductase, EC 1.17.4.1
   CDP + trdrd => H2O + dCDP + trdox  (cytosol)
   Genes: D805_RS00795 and D805_RS00800 and D805_RS00805
   KEGG R02024

3. ATP:dCMP phosphotransferase, EC 2.7.4.14, 2.7.4.25
   ATP + H+ + dCMP <=> ADP + dCDP  (cytosol)
   Genes: D805_RS02135
   KEGG R01665

4. NADPH:oxidized-thioredoxin oxidoreductase, EC 1.6.4.5, 1.8.1.9
   NADPH + H+ + trdox <=> NADP + trdrd  (cytosol)
   Genes: D805_RS08615
   KEGG R02016

5. 2'-Deoxyuridine 5'-triphosphate:oxydized-thioredoxin 2'-oxidoreductase, EC 1.17.4.2
   CTP + trdrd => H2O + dCTP + trdox  (cytosol)
   Genes: D805_RS02175
   KEGG R02022

6. dCTP aminohydrolase, EC 3.5.4.13
   H2O + H+ + dCTP => NH3 + dUTP  (cytosol)
   Genes: D805_RS00120
   KEGG R02325

7. dUTP nucleotidohydrolase, EC 3.6.1.19, 3.6.1.23
   H2O + dUTP => PPi + 2 H+ + dUMP  (cytosol)
   Genes: D805_RS03340
   KEGG R02100

8. 5,10-Methylenetetrahydrofolate:dUMP C-methyltransferase, EC 2.1.1.45
   5-10-Methylenetetrahydrofolate + dUMP => dTMP + Dihydrofolate  (cytosol)
   Genes: D805_RS06245
   KEGG R02101

9. ATP:dTMP phosphotransferase, EC 2.7.4.12, 2.7.4.13, 2.7.4.9
   ATP + H+ + dTMP => ADP + dTDP  (cytosol)
   KEGG R02094

10. 2'-Deoxyuridine 5'-triphosphate:oxydized-thioredoxin 2'-oxidoreductase, EC 1.17.4.2
   UTP + trdrd => H2O + dUTP + trdox  (cytosol)
   Genes: D805_RS02175
   KEGG R02023

11. 2'-Deoxyuridine 5'-diphosphate:oxidized-thioredoxin 2'-oxidoreductase, EC 1.17.4.1
   UDP + trdrd => H2O + dUDP + trdox  (cytosol)
   Genes: D805_RS00795 and D805_RS00800 and D805_RS00805
   KEGG R02018

12. ATP:CDP phosphotransferase, EC 2.7.4.6
   ATP + CDP => ADP + CTP  (cytosol)
   KEGG R00570

13. UTP:ammonia ligase(ADP-forming), EC 6.3.4.2
   ATP + NH3 + UTP <=> ADP + Phosphate + CTP + 2 H+  (cytosol)
   Genes: D805_RS04370
   KEGG R00571

14. CTP aminohydrolase, EC 3.5.4.13
   H2O + CTP + H+ => NH3 + UTP  (cytosol)
   Genes: D805_RS00120
   KEGG R00568

15. UTP:L-glutamine amido-ligase (ADP-forming), EC 6.3.4.2
   H2O + ATP + L-Glutamine + UTP => ADP + Phosphate + L-Glutamate + CTP + 2 H+  (cytosol)
   Genes: D805_RS04370
   KEGG R00573

16. Orotidine-5'-phosphate:diphosphate phospho-alpha-D-ribosyl-transferase, EC 2.4.2.10
   PRPP + Orotate => PPi + H+ + Orotidylic acid  (cytosol)
   Genes: D805_RS04970
   KEGG R01870

17. orotidine-5'-phosphate carboxy-lyase (UMP-forming), EC 4.1.1.23
   H+ + Orotidylic acid => CO2 + UMP  (cytosol)
   Genes: D805_RS05340 and D805_RS04985
   KEGG R00965

18. (S)-Dihydroorotate amidohydrolase, EC 3.5.2.3
   H2O + S-Dihydroorotate <=> H+ + N-Carbamoyl-L-aspartate  (cytosol)
   Genes: D805_RS04990
   KEGG R01993

19. ITP:cytidine 5'-phosphotransferase, EC 2.7.1.48
   ITP + Cytidine <=> CMP + H+ + IDP  (cytosol)
   Genes: D805_RS02135
   KEGG R00962

20. uracil hydro-lyase (adding D-ribose 5-phosphate;pseudouridine-5'-phosphate-forming), EC 3.2.-.-, 4.2.1.70
   Uracil + ribose-5-phosphate => H2O + Pseudouridine 5'-phosphate  (cytosol)
   Genes: (D805_RS06555 and D805_RS06585) or (D805_RS04740 and D805_RS05730 and D805_RS02600)
   KEGG R01055

21. UMP:diphosphate phospho-alpha-D-ribosyltransferase, EC 2.4.2.9
   Uracil + PRPP => PPi + H+ + UMP  (cytosol)
   Genes: D805_RS00960
   KEGG R00966

22. P1,P4-bis(5'-uridyl)-tetraphosphate uridylohydrolase, EC 3.6.1.17
   H2O + UppppU => UTP + H+ + UMP  (cytosol)
   Genes: D805_RS04420
   KEGG R00969

23. hydrogen-carbonate:L-glutamine amido-ligase (ADP-forming, carbamate-phosphorylating), EC 6.3.5.5
   H2O + 2 ATP + L-Glutamine + H2CO3 => 2 ADP + Phosphate + L-Glutamate + 2 H+ + Carbamoylphosphate  (cytosol)
   Genes: D805_RS05345 and D805_RS05350
   KEGG R00575

24. Carbamoyl-phosphate:L-aspartate carbamoyltransferase, EC 2.1.3.2
   L-Aspartate + Carbamoylphosphate => Phosphate + H+ + N-Carbamoyl-L-aspartate  (cytosol)
   Genes: D805_RS05000 or D805_RS04995
   KEGG R01397

25. ATP:UDP phosphotransferase, EC 2.7.4.6
   ATP + UDP => ADP + UTP  (cytosol)
   KEGG R00156

Genes: D805_RS02135, D805_RS02175, D805_RS05340, D805_RS04985, D805_RS04970, D805_RS04990, D805_RS06555, D805_RS06585, D805_RS04740, D805_RS05730, D805_RS02600, D805_RS00960, D805_RS04370, D805_RS05000, D805_RS04995, D805_RS04420, D805_RS00120, D805_RS05345, D805_RS05350, D805_RS00795, D805_RS00800, D805_RS00805, D805_RS03340, D805_RS08615, D805_RS06245

Subsystem: Pyrimidine metabolism